BO (cumbof/muODE): trehalose degradation VI (periplasmic)
Organism: an organism or community that the file does not name
5 reactions and 4 genes.

- H2O + TRHL => 2 D-Glucose in the cytosol. alpha,alpha-Trehalose glucohydrolase (EC 3.2.1.28), encoded by CP012938_1_2382. KEGG R00010, R06103; MetaNetX MNXR95163.
- D-Glucose <=> beta-D-Glucose in the cytosol. D-glucose 1-epimerase (EC 5.1.3.3), encoded by CP012938_1_212 or CP012938_1_216 or CP012938_1_3594.
- beta D-Galactose <=> Galactose in the cytosol. aldose-1-epimerase (EC 5.1.3.3), encoded by CP012938_1_212 or CP012938_1_216 or CP012938_1_3594. MetaNetX MNXR99987.
- H2O + TRHL => 2 ALPHA-D-GLUCOSE in the cytosol. R06103 (EC 3.2.1.28), encoded by CP012938_1_2382.
- H2O + TRHL => 2 beta-D-Glucose in the cytosol. Trehalase (EC 3.2.1.28), encoded by CP012938_1_2382.

Genes: CP012938_1_2382, CP012938_1_212, CP012938_1_216, CP012938_1_3594